Tryptophan synthesis in Gluconobacter oxydans 621H
Subsystem of Gluconobacter oxydans 621H SEED model (ModelSEED/ProjectNotebooks), a genome-scale metabolic model of Gluconobacter oxydans 621H. It holds 9 reactions and 8 genes.

- L-Glutamine + Chorismate => Pyruvate + L-Glutamate + H+ + Anthranilate in the cytosol. Chorismate pyruvate-lyase (amino-accepting) (EC 4.1.3.27), encoded by peg.2220 and peg.2666.
- Anthranilate + PRPP => PPi + N-5-phosphoribosyl-anthranilate in the cytosol. N-(5-Phospho-D-ribosyl)anthranilate:pyrophosphate (EC 2.4.2.18), encoded by peg.2221.
- N-5-phosphoribosyl-anthranilate <=> 1-(2-carboxyphenylamino)-1-deoxyribulose 5-phosphate in the cytosol. N-(5-Phospho-beta-D-ribosyl)anthranilate ketol-isomerase (EC 5.3.1.24), encoded by peg.2169.
- H+ + 1-(2-carboxyphenylamino)-1-deoxyribulose 5-phosphate => H2O + CO2 + Indoleglycerol phosphate in the cytosol. 1-(2-Carboxyphenylamino)-1-deoxy-D-ribulose-5-phosphate (EC 4.1.1.48), encoded by peg.2222.
- L-Serine + Indoleglycerol phosphate <=> H2O + L-Tryptophan + Glyceraldehyde3-phosphate in the cytosol. L-Serine hydro-lyase (adding indoleglycerol-phosphate) (EC 4.2.1.20), encoded by peg.1163 and peg.1164.
- L-Serine + indol <=> H2O + L-Tryptophan in the cytosol. L-Serine hydro-lyase (adding indoleglycerol-phosphate) (EC 4.2.1.20), encoded by peg.1163 and peg.1164.
- Indoleglycerol phosphate <=> Glyceraldehyde3-phosphate + indol in the cytosol. (1S,2R)-1-C-(indol-3-yl)glycerol 3-phosphate (EC 4.1.2.8), encoded by peg.1163 and peg.1164.
- phosphoribosylformiminoaicar-phosphate <=> phosphoribulosylformimino-AICAR-phosphate in the cytosol. N-(5'-Phospho-D-ribosylformimino)-5-amino-1- (EC 5.3.1.16), encoded by peg.463.
- NH3 + Chorismate => H2O + Pyruvate + H+ + Anthranilate in the cytosol. Chorismate pyruvate-lyase (amino-accepting) (EC 4.1.3.27), encoded by peg.2220 and peg.2666.

Genes: peg.2222, peg.1163, peg.1164, peg.2220, peg.2666, peg.463, peg.2221, peg.2169